L-phenylalanine degradation III in an organism or community that the file does not name
Subsystem of filtered-Reactions.tbl (DriesClose/Validation-PaRMMoSaHN), a genome-scale metabolic model of an organism or community that the file does not name. It holds 20 reactions and 9 genes.

- 2-Oxoglutarate + L-Tryptophan <=> L-Glutamate + Indolepyruvate in the cytosol. L-Tryptophan:2-oxoglutarate aminotransferase (EC 2.6.1.1, 2.6.1.57, 2.6.1.27), encoded by BCPNCO_02110 or BCPNCO_09390 or BCPNCO_12185.
- 2-Oxoglutarate + L-Phenylalanine <=> L-Glutamate + Phenylpyruvate in the cytosol. L-Phenylalanine:2-oxoglutarate aminotransferase (EC 2.6.1.1, 2.6.1.57, 2.6.1.27), encoded by BCPNCO_02110 or BCPNCO_09390 or BCPNCO_12185.
- 2-Oxoglutarate + 5-Hydroxy-L-tryptophan <=> L-Glutamate + 5-Hydroxyindolepyruvate in the cytosol. 5-Hydroxy-L-tryptophan:2-oxoglutarate aminotransferase (EC 2.6.1.1, 2.6.1.57, 2.6.1.27), encoded by BCPNCO_02110 or BCPNCO_09390 or BCPNCO_12185.
- NAD + Ethanol <=> H+ + NADH + Acetaldehyde in the cytosol. Ethanol:NAD+ oxidoreductase (EC 1.1.1.1), encoded by BCPNCO_19285 or BCPNCO_19935.
- NAD + Glycerol <=> H+ + NADH + D-Glyceraldehyde in the cytosol. Glycerol:NAD+ oxidoreductase (EC 1.1.1.1), encoded by BCPNCO_16855 or BCPNCO_16860 or BCPNCO_17335 or BCPNCO_19285 or BCPNCO_19935.
- NAD + Retinol <=> H+ + NADH + Retinal in the cytosol. Retinol:NAD+ oxidoreductase (EC 1.1.1.1), encoded by BCPNCO_19285 or BCPNCO_19935.
- H+ + NADH + Propanal <=> NAD + Optal in the cytosol. Propane-1,3-diol:NAD+ 1-oxidoreductase (EC 1.1.1.1), encoded by BCPNCO_19285 or BCPNCO_19415 or BCPNCO_19935.
- NAD + 2-phenylethanol <=> H+ + NADH + alpha-Tolualdehyde in the cytosol. Phenylethylalcohol:NAD+ oxidoreductase (EC 1.1.1.1), encoded by BCPNCO_19285 or BCPNCO_19935.
- NAD + Tyrosol <=> H+ + NADH + 4-Hydroxyphenylacetaldehyde in the cytosol. 4-Hydroxyphenylethanol:NAD+ oxidoreductase (EC 1.1.1.1), encoded by BCPNCO_19285 or BCPNCO_19935.
- NAD + 5beta-Cholestane-3alpha,7alpha,26-triol <=> H+ + NADH + 3alpha,7alpha-Dihydroxy-5beta-cholestan-26-al in the cytosol. rxn03282 (EC 1.1.1.1), encoded by BCPNCO_19285 or BCPNCO_19935.
- NAD + 3,4-Dihydroxyphenylethyleneglycol <=> H+ + NADH + 3,4-Dihydroxymandelaldehyde in the cytosol. 3,4-Dihydroxyphenylethyleneglycol:NAD+ oxidoreductase (EC 1.1.1.1), encoded by BCPNCO_19285 or BCPNCO_19935.
- NAD + Isoamyl alcohol <=> H+ + NADH + 3-Methylbutanal in the cytosol. 3-Methylbutanol:NAD(P) oxidoreductase (EC 1.1.1.1), encoded by BCPNCO_19285 or BCPNCO_19935.
- NAD + 1-Naphthalenemethanol <=> H+ + NADH + 1-Naphthaldehyde in the cytosol. 1-hydroxymethylnaphthalene:NAD+ oxidoreductase (EC 1.1.1.1), encoded by BCPNCO_19285 or BCPNCO_19935.
- NAD + (2-Naphthyl)methanol <=> H+ + NADH + 2-Naphthaldehyde in the cytosol. (2-naphthyl)methanol:NAD+ oxidoreductase (EC 1.1.1.1), encoded by BCPNCO_19285 or BCPNCO_19935.
- H+ + NADH + Chloral hydrate => H2O + NAD + Trichloroethanol in the cytosol. Trichloroethanol:NAD+ oxidoreductase (EC 1.1.1.1), encoded by BCPNCO_19285 or BCPNCO_19935.
- H+ + NADH + Aldophosphamide <=> NAD + Alcophosphamide in the cytosol. alcophosphamide:NAD+ oxidoreductase (EC 1.1.1.1), encoded by BCPNCO_19285 or BCPNCO_19935.
- NAD + 2-Phenyl-1,3-propanediol monocarbamate <=> H+ + NADH + 3-Carbamoyl-2-phenylpropionaldehyde in the cytosol. 2-phenyl-1,3-propanediol monocarbamate:NAD+ oxidoreductase (EC 1.1.1.1), encoded by BCPNCO_19285 or BCPNCO_19935.
- NAD + 4-Hydroxy-5-phenyltetrahydro-1,3-oxazin-2-one <=> H+ + NADH + 5-Phenyl-1,3-oxazinane-2,4-dione in the cytosol. 4-hydroxy-5-phenyltetrahydro-1,3-oxazin-2-one:NAD+ oxidoreductase (EC 1.1.1.1), encoded by BCPNCO_19285 or BCPNCO_19935.
- NAD + trans-3-Chloro-2-propene-1-ol <=> H+ + NADH + 3-Chloroallyl aldehyde in the cytosol. trans-3-Chloro-2-propene-1-ol:NAD+ oxidoreductase (EC 1.1.1.1), encoded by BCPNCO_19285 or BCPNCO_19935.
- NAD + cis-3-Chloro-2-propene-1-ol <=> H+ + NADH + cis-3-Chloroallyl aldehyde in the cytosol. cis-3-Chloro-2-propene-1-ol:NAD+ oxidoreductase (EC 1.1.1.1), encoded by BCPNCO_19285 or BCPNCO_19935.

Genes: BCPNCO_02110, BCPNCO_09390, BCPNCO_12185, BCPNCO_19285, BCPNCO_19935, BCPNCO_16855, BCPNCO_16860, BCPNCO_17335, BCPNCO_19415